One subsystem of EMBL GEMs Neglecta timonensis SN17, a genome-scale metabolic model of Neglecta timonensis SN17: 23 reactions and 26 genes.
The model file names no subsystems; reactions are grouped by the subsystem or pathway that their identifiers have in BiGG, VMH, KEGG or MetaCyc, so a group may be only a fragment of its pathway.

reaction | equation | compartment | EC | gene rule | PMID
Adenylosuccinate synthase | L-Aspartate + GTP + IMP → N6-(1,2-Dicarboxyethyl)-AMP + GDP + 2 H+ + Phosphate | cytosol | 6.3.4.4 | BN3911_RS10000 [WP_066864955_1] | -
Adenylsuccinate lyase | N6-(1,2-Dicarboxyethyl)-AMP ⇌ AMP + Fumarate | cytosol | 4.3.2.2 | purB [WP_066864950_1] | -
Adenylosuccinate lyase | (S)-2-[5-Amino-1-(5-phospho-D-ribosyl)imidazole-4-carboxamido]succinate ⇌ 5-Amino-1-(5-Phospho-D-ribosyl)imidazole-4-carboxamide + Fumarate | cytosol | 4.3.2.2 | purB [WP_066864950_1] | -
Phosphoribosylaminoimidazolecarboxamide formyltransferase | 10-Formyltetrahydrofolate + 5-Amino-1-(5-Phospho-D-ribosyl)imidazole-4-carboxamide ⇌ 5-Formamido-1-(5-phospho-D-ribosyl)imidazole-4-carboxamide + 5,6,7,8-Tetrahydrofolate | cytosol | 2.1.2.3 | BN3911_RS10990 [WP_066867808_1] | -
IMP cyclohydrolase | H2O + IMP ⇌ 5-Formamido-1-(5-phospho-D-ribosyl)imidazole-4-carboxamide | cytosol | 3.5.4.10 | BN3911_RS10990 [WP_066867808_1] | -
Phosphoribosylglycinamide formyltransferase | 10-Formyltetrahydrofolate + N1-(5-Phospho-D-ribosyl)glycinamide ⇌ N2-Formyl-N1-(5-phospho-D-ribosyl)glycinamide + H+ + 5,6,7,8-Tetrahydrofolate | cytosol | 2.1.2.2 | purN [WP_066865452_1] | -
Phosphoribosylformylglycinamidine synthase | ATP + N2-Formyl-N1-(5-phospho-D-ribosyl)glycinamide + L-Glutamine + H2O → ADP + 2-(Formamido)-N1-(5-phospho-D-ribosyl)acetamidine + L-Glutamate + H+ + Phosphate | cytosol | 6.3.5.3 | BN3911_RS07795 [WP_066863659_1] | -
Phosphoribosylaminoimidazole synthase | ATP + 2-(Formamido)-N1-(5-phospho-D-ribosyl)acetamidine → ADP + 5-amino-1-(5-phospho-D-ribosyl)imidazole + 2 H+ + Phosphate | cytosol | 6.3.3.1 | purM [WP_066865449_1] | -
Phosphoribosylaminoimidazole carboxylase | 5-amino-1-(5-phospho-D-ribosyl)imidazole + ATP + Bicarbonate → 5-phosphoribosyl-5-carboxyaminoimidazole + ADP + H+ + Phosphate | cytosol | 6.3.4.18 | larB [WP_066867523_1] | -
Phosphoribosylaminoimidazole carboxylase (mutase rxn) | 5-amino-1-(5-phospho-D-ribosyl)imidazole-4-carboxylate ⇌ 5-phosphoribosyl-5-carboxyaminoimidazole | cytosol | 5.4.99.18 | purE [WP_066865447_1] or larB [WP_066867523_1] | -
Aspartate carbamoyltransferase | L-Aspartate + Carbamoyl phosphate → N-Carbamoyl-L-aspartate + H+ + Phosphate | cytosol | 2.1.3.2 | BN3911_RS05555 [WP_066862522_1] and pyrB [WP_066862525_1] | -
Dihydroorotase | (S)-Dihydroorotate + H2O ⇌ N-Carbamoyl-L-aspartate + H+ | cytosol | 3.5.2.3 | WP_066865264.1 | -
CTP synthase (glutamine) | ATP + L-Glutamine + H2O + UTP → ADP + CTP + L-Glutamate + 2 H+ + Phosphate | cytosol | 6.3.4.2 | BN3911_RS16220 [WP_066867438_1] | -
Dihydroorotic acid (menaquinone-8) | (S)-Dihydroorotate + Menaquinone 8 → Menaquinol 8 + Orotate | cytosol | - | BN3911_RS10625 [WP_066865270_1] and BN3911_RS10630 [WP_066865273_1] | -
Orotate phosphoribosyltransferase | Orotidine 5'-phosphate + Diphosphate ⇌ Orotate + 5-Phospho-alpha-D-ribose 1-diphosphate | cytosol | 2.4.2.10 | pyrE [WP_066863410_1] | -
Glutamine phosphoribosyldiphosphate amidotransferase | L-Glutamine + H2O + 5-Phospho-alpha-D-ribose 1-diphosphate → L-Glutamate + Diphosphate + 5-Phospho-beta-D-ribosylamine | cytosol | 2.4.2.14 | BN3911_RS08300 [WP_066863934_1] or BN3911_RS12380 [WP_066866132_1] or purF [WP_066867440_1] | -
Phosphoribosylglycinamide synthase | ATP + Glycine + 5-Phospho-beta-D-ribosylamine ⇌ ADP + N1-(5-Phospho-D-ribosyl)glycinamide + H+ + Phosphate | cytosol | 6.3.4.13 | purD [WP_066865462_1] | -
Dihydoorotic acid dehydrogenase  irreversible | (S)-Dihydroorotate + O2 → Hydrogen peroxide + Orotate | cytosol | 1.3.99.11 | BN3911_RS10625 [WP_066865270_1] and BN3911_RS10630 [WP_066865273_1] | -
IMP dehydrogenase | H2O + IMP + NAD+ → H+ + NADH + Xanthosine 5'-phosphate | cytosol | 1.1.1.205 | guaB [WP_066861468_1] | -
GMP synthase | ATP + L-Glutamine + H2O + Xanthosine 5'-phosphate → AMP + L-Glutamate + GMP + 2 H+ + Diphosphate | cytosol | 6.3.5.2 | guaA [WP_066860981_1] or guaA [WP_066864971_1] | -
Guanylate kinase  GMPdATP | DATP + GMP ⇌ DADP + GDP | cytosol | 2.7.4.8 | WP_066865800.1 | -
Orotidine-5'-phosphate decarboxylase | H+ + Orotidine 5'-phosphate → CO2 + UMP | cytosol | 4.1.1.23 | pyrF [WP_066867784_1] | -
Phosphoribosylaminoimidazolesuccinocarboxamide synthase | 5-amino-1-(5-phospho-D-ribosyl)imidazole-4-carboxylate + L-Aspartate + ATP → (S)-2-[5-Amino-1-(5-phospho-D-ribosyl)imidazole-4-carboxamido]succinate + ADP + H+ + Phosphate | cytosol | 6.3.2.6 | BN3911_RS07175 [WP_066863346_1] or purC [WP_066864947_1] or BN3911_RS11225 [WP_066865576_1] | -

Subsystem: Purine and Pyrimidine Biosynthesis